Lipopolysaccharide biosynthesis in Riemerella anatipestifer (strain RA-GD)
Subsystem of Path2Models BMID000000142566, a genome-scale metabolic model of Riemerella anatipestifer (strain RA-GD). It holds 11 reactions and 11 genes.
The model assigns no subsystems; reactions are grouped by the KEGG pathway of their KEGG reaction, so a group may be only a fragment of its pathway. Arrows are two-way because the pipeline did not curate directions.

1. R05146, EC 2.3.1.-
   (KDO)2-(lauroyl)-lipid IVA + holo-[acyl-carrier protein] <=> a dodecanoyl-[acp] + (KDO)2-lipid IVA  (intracellular)
   Genes: RIA_1933

2. CMP-3-deoxy-D-manno-oct-2-ulosonate:(KDO)-lipid IVA 3-deoxy-D-manno-oct-2-ulosonate transferase, EC 2.4.99.13
   H(+) + CMP + (KDO)2-lipid IVA <=> (KDO)-lipid IVA + CMP-3-deoxy-D-manno-octulosonate  (intracellular)
   Genes: RIA_0856

3. CTP:3-deoxy-D-manno-octulosonate cytidylyltransferase, EC 2.7.7.38
   H(+) + diphosphate(3-) + CMP-3-deoxy-D-manno-octulosonate <=> CTP(3-) + 3-deoxy-D-manno-octulosonate  (intracellular)
   Genes: RIA_1569

4. 3-Deoxy-D-manno-octulosonate-8-phosphate 8-phosphohydrolase, EC 3.1.3.45
   phosphate + 3-deoxy-D-manno-octulosonate <=> 8-phosphonato-3-deoxy-D-manno-oct-2-ulosonate(3-) + H2O  (intracellular)
   Genes: RIA_1332

5. phosphoenolpyruvate:D-arabinose-5-phosphate C-(1-carboxyvinyl)transferase (phosphate-hydrolysing, 2-carboxy-2-oxoethyl-forming), EC 2.5.1.55, 4.1.2.16
   D-arabinose 5-phosphate + H2O + phosphoenolpyruvate <=> 8-phosphonato-3-deoxy-D-manno-oct-2-ulosonate(3-) + phosphate  (intracellular)
   Genes: RIA_0266

6. CMP-3-deoxy-D-manno-oct-2-ulosonate:lipid IVA 3-deoxy-D-manno-oct-2-ulosonate transferase, EC 2.4.99.12
   H(+) + (KDO)-lipid IVA + CMP <=> lipid IVA(4-) + CMP-3-deoxy-D-manno-octulosonate  (intracellular)
   Genes: RIA_0856

7. ATP:2,3,2',3'-tetrakis(3-hydroxytetradecanoyl)-D-glucosaminyl-beta-D-1,6-glucosaminyl-alpha-phosphate 4-O'-phosphotransferase, EC 2.7.1.130
   H(+) + lipid IVA(4-) + ADP <=> lipid A disaccharide + ATP  (intracellular)
   Genes: RIA_1589

8. UDP-2,3-bis(3-hydroxytetradecanoyl)glucosamine:2,3-bis-(3-hydroxytetradecanoyl)-alpha-D-glucosaminyl-1-phosphate 2,3-bis(3-hydroxytetradecanoyl)-glucosaminyltransferase, EC 2.4.1.182
   H(+) + lipid A disaccharide + UDP <=> UDP-2,3-bis(3-hydroxytetradecanoyl)-D-glucosamine(2-) + lipid X(2-)  (intracellular)
   Genes: RIA_1518

9. (3R)-3-hydroxymyristoyl-[acyl-carrier protein]:UDP-3-O-[(3R)-3-hydroxymyristoyl]-alpha-D-glucosamine N-acetyltransferase, EC 2.3.1.191
   UDP-2,3-bis(3-hydroxytetradecanoyl)-D-glucosamine(2-) + holo-[acyl-carrier protein] <=> (3R)-3-Hydroxytetradecanoyl-[acyl-carrier protein] + UDP-3-O-[(3R)-3-hydroxytetradecanoyl]-D-glucosamine(1-)  (intracellular)
   Genes: RIA_1638 or RIA_1642

10. (R)-3-Hydroxytetradecanoly-[acyl-carrier-protein]:UDP-N-acetyl-glucosamine 3-O-(3-hydroxytetradecanoyl)transferase, EC 2.3.1.129
   UDP-3-O-[(3R)-3-hydroxytetradecanoyl]-N-acetyl-alpha-D-glucosamine + holo-[acyl-carrier protein] <=> (3R)-3-Hydroxytetradecanoyl-[acyl-carrier protein] + UDP-N-acetyl-alpha-D-glucosamine(2-)  (intracellular)
   Genes: RIA_1640

11. UDP-3-O-[(3R)-3-hydroxymyristoyl]-N-acetylglucosamine amidohydrolase, EC 3.5.1.108
   H2O + UDP-3-O-[(3R)-3-hydroxytetradecanoyl]-N-acetyl-alpha-D-glucosamine <=> UDP-3-O-[(3R)-3-hydroxytetradecanoyl]-D-glucosamine(1-) + acetate  (intracellular)
   Genes: RIA_1639

Genes: RIA_1569, RIA_1332, RIA_1589, RIA_1518, RIA_1933, RIA_0856, RIA_0266, RIA_1638, RIA_1642, RIA_1639, RIA_1640